Path2Models BMID000000140772: Lysine degradation
Organism: Salmonella newport (strain SL254)
7 reactions and 8 genes.
The model assigns no subsystems; reactions are grouped by the KEGG pathway of their KEGG reaction, so a group may be only a fragment of its pathway. Arrows are two-way because the pipeline did not curate directions.

1. (S)-3-Hydroxybutanoyl-CoA:NAD+ oxidoreductase (MNXR2899_i), EC 1.1.1.157, 1.1.1.211, 1.1.1.35
   H(+) + NADH(2-) + acetoacetyl-CoA(4-) <=> (S)-3-hydroxybutanoyl-CoA(4-) + NAD(+)  (intracellular)
   Genes: SNSL254_A2577 or SNSL254_A4262

2. (S)-3-Hydroxybutanoyl-CoA hydro-lyase (MNXR1863_i), EC 4.2.1.-, 4.2.1.116, 4.2.1.17, 4.2.1.55
   H2O + crotonoyl-CoA(4-) <=> (S)-3-hydroxybutanoyl-CoA(4-)  (intracellular)
   Genes: SNSL254_A2577 or SNSL254_A4262

3. Butanoyl-CoA:(acceptor) 2,3-oxidoreductase (MNXR410_i), EC 1.3.1.44, 1.3.8.1, 1.3.99.2
   H(+) + NADH(2-) + crotonoyl-CoA(4-) <=> butanoyl-CoA + NAD(+)  (intracellular)
   Genes: SNSL254_A0928

4. Acetyl-CoA:acetyl-CoA C-acetyltransferase (MNXR341_i), EC 2.3.1.16, 2.3.1.9
   CoA + acetoacetyl-CoA(4-) <=> 2 acetyl-CoA(4-)  (intracellular)
   Genes: SNSL254_A3251

5. 2-Oxoadipate:lipoamde 2-oxidoreductase(decarboxylating and acceptor-succinylating) (MNXR48472_i), EC 1.2.4.2
   2 H(+) + 2-oxoadipate(2-) + Enzyme N6-(lipoyl)lysine <=> CO(2) + [Dihydrolipoyllysine-residue succinyltransferase] S-glutaryldihydrolipoyllysine  (intracellular)
   Genes: SNSL254_A0795

6. Glutaryl-CoA:dihydrolipoamide S-succinyltransferase (MNXR15077_i), EC 2.3.1.61
   dihydrolipoylprotein + glutaryl-CoA(5-) <=> CoA + [Dihydrolipoyllysine-residue succinyltransferase] S-glutaryldihydrolipoyllysine  (intracellular)
   Genes: SNSL254_A0796

7. L-lysine carboxy-lyase (cadaverine-forming) (MNXR3346_i), EC 4.1.1.18
   H(+) + L-lysinium(1+) <=> CO(2) + cadaverine  (intracellular)
   Genes: SNSL254_A0256 or SNSL254_A2760

Genes: SNSL254_A2577, SNSL254_A4262, SNSL254_A3251, SNSL254_A0795, SNSL254_A0256, SNSL254_A2760, SNSL254_A0796, SNSL254_A0928